AGORA2 Salmonella enterica subsp enterica serovar Typhimurium str STm12: Sulfur metabolism
Organism: Salmonella enterica subsp enterica serovar Typhimurium str STm12
12 reactions and 20 genes.

- S-Alkyl-L-cysteine S-oxide <-> 2-aminoacrylic acid + Alkyl sulfenate in the cytosol. S-Alkyl-L-cysteine S-oxide alkyl-sulfenate-lyase, encoded by WP_001738522.1 or B580_RS34755.
- 2 Aryl thiol + Hydroperoxide <-> Water + alcohol + Oxidized thiol-containing reductant (R-S-S-R) in the cytosol. thiol-containing-reductant:hydroperoxide oxidoreductase, encoded by WP_001068686.1 or WP_000152297.1.
- Acetoacetate + Coenzyme M + Nicotinamide adenine dinucleotide phosphate <-> Carbon dioxide + Nicotinamide adenine dinucleotide phosphate - reduced + 2-(2-Oxopropylthio)ethanesulfonate in the cytosol. 2-mercaptoethanesulfonate,acetoacetate:NADP+ oxidoreductase, encoded by WP_000537407.1.
- Water + S-Methyl-3-phospho-1-thio-D-glycerate <-> proton + S-Methyl-1-thio-D-glycerate + hydrogenphosphate in the cytosol. S-Methyl-3-phospho-1-thio-D-glycerate phosphohydrolase, encoded by WP_000359655.1 or B580_RS43980.
- hydrogenphosphate + Sulfoacetaldehyde -> Acetyl phosphate + proton + Sulfite in the cytosol. Sulfoacetaldehyde acetyltransferase (EC 2.3.3.15), encoded by WP_000132749.1 or B580_RS33860.
- 5 proton + 3 Nicotinamide adenine dinucleotide phosphate - reduced + Sulfite -> 3 Water + Hydrogen sulfide + 3 Nicotinamide adenine dinucleotide phosphate in the cytosol. sulfite reductase (NADPH2) (EC 1.8.1.2), encoded by 1218152.3.3029_14.peg or 1218152.3.3030_15.peg.
- 2 Reduced glutathione + thiosulfate(2-) <-> Oxidized glutathione + Hydrogen sulfide + Sulfite in the cytosol. Thiosulfate thiol sulfurtransferase, encoded by WP_000143859.1.
- hydrogen cyanide + thiosulfate(2-) <-> proton + Sulfite + thiocyanate in the cytosol. Thiosulfate Sulfurtransferase (EC 2.8.1.1), encoded by B580_RS44185.
- ATP + GTP + Water + sulfate -> 5-adenylyl sulfate(2-) + GDP + hydrogenphosphate + Diphosphate in the cytosol. Sulfate adenyltransferase (EC 2.7.7.4), encoded by B580_RS43550 and (WP_000372384.1 or B580_RS43555).
- alpha-D-Glucosyl-1,6-alpha-D-glucosyl-1,6-alpha-D-glucosyl-1,3-1-O- alkyl-2-O-acylglycerol + Phosphoadenosine phosphosulfate <-> 6-Sulfo-alpha-D-glucosyl-1,6-alpha-D-glucosyl-1,6-alpha-D-glucosyl- 1,3-1-O-alkyl-2-O-acylglycerol + proton + adenosine 3,5-bismonophosphate(4-) in the cytosol. 3-Phosphoadenylylsulfate:triglucosyl-1-O-alkyl-2-O-acylglycerol 6-sulfotransferase, encoded by WP_000460259.1 or WP_000899636.1.
- Water + Phosphoadenosine phosphosulfate + Reduced thioredoxin -> AMP + 2 proton + hydrogenphosphate + Sulfite + Oxidized thioredoxin in the cytosol. AMP,sulfite:thioredoxin-disulfide oxidoreductase(adenosine-5-phosphosulfate-forming) (EC 1.8.4.10), encoded by unknown gene and B580_RS43610.
- proton + Nicotinamide adenine dinucleotide phosphate - reduced + Oxidized thioredoxin <-> Nicotinamide adenine dinucleotide phosphate + Reduced thioredoxin in the cytosol. Thioredoxin reductase (EC 1.8.1.9), encoded by B580_RS29985.